Model Exported from COBRA Toolbox (ashi198/GSMM_internship): Phenylalanine, tyrosine and tryptophan biosynthesis
Organism: an organism or community that the file does not name
29 reactions and 27 genes.

reaction | equation | compartment | EC | gene rule | PMID
R00691: L-arogenate hydro-lyase (decarboxylating; L-phenylalanine-forming) | L-Arogenate <-> H2O + CO2 + L-Phenylalanine | unknownCompartment1 | - | WP_102336744.1 or WP_017106762.1 | -
R00694: L-Phenylalanine:2-oxoglutarate aminotransferase | 2-Oxoglutarate + L-Phenylalanine <-> L-Glutamate + Phenylpyruvate | unknownCompartment1 | - | WP_017110067.1 or WP_102299537.1 or WP_017108210.1 or WP_065105784.1 or WP_102295757.1 | -
R00734: L-tyrosine:2-oxoglutarate aminotransferase | 2-Oxoglutarate + L-Tyrosine <-> L-Glutamate + 3-(4-Hydroxyphenyl)pyruvate | unknownCompartment1 | - | WP_017110067.1 or WP_102299537.1 or WP_017108210.1 or WP_065105784.1 or WP_102295757.1 | -
R00986: Chorismate pyruvate-lyase (amino-accepting) | L-Glutamine + Chorismate <-> Pyruvate + L-Glutamate + Anthranilate | unknownCompartment1 | - | WP_102295742.1 or WP_235800403.1 or WP_009848915.1 | -
R00985: chorismate pyruvate-lyase (amino-accepting; anthranilate-forming) | Ammonia + Chorismate <-> H2O + Pyruvate + Anthranilate | unknownCompartment1 | - | WP_102295742.1 or WP_235800403.1 or WP_009848915.1 | -
R01073: N-(5-Phospho-D-ribosyl)anthranilate:pyrophosphate phosphoribosyl-transferase | Diphosphate + N-(5-Phospho-D-ribosyl)anthranilate <-> Anthranilate + 5-Phospho-alpha-D-ribose 1-diphosphate | unknownCompartment1 | - | WP_102295742.1 | -
R01728: prephenate:NAD+ oxidoreductase(decarboxylating) | NAD+ + Prephenate <-> NADH + CO2 + H+ + 3-(4-Hydroxyphenyl)pyruvate | unknownCompartment1 | - | WP_017111055.1 or WP_102299865.1 | -
R01373: prephenate hydro-lyase (decarboxylating; phenylpyruvate-forming) | Prephenate <-> H2O + CO2 + Phenylpyruvate | unknownCompartment1 | - | WP_102336744.1 or WP_017106762.1 | -
R01795: L-Phenylalanine,tetrahydrobiopterin:oxygen oxidoreductase (4-hydroxylating) | Oxygen + L-Phenylalanine + Tetrahydrobiopterin <-> H2O + L-Tyrosine + Dihydrobiopterin | unknownCompartment1 | - | WP_102280123.1 | -
R00732: L-arogenate:NAD+ oxidoreductase | NAD+ + L-Arogenate <-> NADH + CO2 + H+ + L-Tyrosine | unknownCompartment1 | - | WP_017111055.1 | -
R01731: L-arogenate:2-oxoglutarate aminotransferase | Oxaloacetate + L-Arogenate <-> L-Aspartate + Prephenate | unknownCompartment1 | - | WP_017108210.1 or WP_065105784.1 | -
R01715: Chorismate pyruvatemutase | Chorismate <-> Prephenate | unknownCompartment1 | - | WP_102299865.1 or WP_017106762.1 | -
R01826: Phosphoenolpyruvate:D-erythrose-4-phosphate C-(1-carboxyvinyl)transferase (phosphate hydrolysing, 2-carboxy-2-oxoethyl-forming) | H2O + Phosphoenolpyruvate + D-Erythrose 4-phosphate <-> Orthophosphate + 2-Dehydro-3-deoxy-D-arabino-heptonate 7-phosphate | unknownCompartment1 | - | WP_017106233.1 or WP_010434849.1 or WP_017106999.1 | -
R03083: 2-Dehydro-3-deoxy-D-arabino-heptonate 7-phosphate phosphate-lyase (cyclyzing) | 2-Dehydro-3-deoxy-D-arabino-heptonate 7-phosphate <-> Orthophosphate + 3-Dehydroquinate | unknownCompartment1 | - | WP_017104650.1 | -
R01872: L-quinate:NAD+ 3-oxidoreductase; | NAD+ + Quinate <-> NADH + H+ + 3-Dehydroquinate | unknownCompartment1 | - | WP_102296533.1 | -
R03084: 3-Dehydroquinate hydro-lyase | 3-Dehydroquinate <-> H2O + 3-Dehydroshikimate | unknownCompartment1 | - | WP_102299281.1 | -
R02413: Shikimate:NADP+ 3-oxidoreductase | NADP+ + Shikimate <-> NADPH + H+ + 3-Dehydroshikimate | unknownCompartment1 | - | WP_102296533.1 | -
R06847: shikimate:NAD+ 3-oxidoreductase | NAD+ + Shikimate <-> NADH + H+ + 3-Dehydroshikimate | unknownCompartment1 | - | WP_102296533.1 | -
R06846: L-quinate:NADP+ 3-oxidoreductase | NADP+ + Quinate <-> NADPH + H+ + 3-Dehydroquinate | unknownCompartment1 | - | WP_102296533.1 | -
R02412: ATP:shikimate 3-phosphotransferase | ATP + Shikimate <-> ADP + Shikimate 3-phosphate | unknownCompartment1 | - | WP_004729664.1 or WP_017104650.1 | -
R03460: phosphoenolpyruvate:3-phosphoshikimate 5-O-(1-carboxyvinyl)-transferase | Phosphoenolpyruvate + Shikimate 3-phosphate <-> Orthophosphate + 5-O-(1-Carboxyvinyl)-3-phosphoshikimate | unknownCompartment1 | - | WP_017111055.1 | -
R01714: 5-O-(1-Carboxyvinyl)-3-phosphoshikimate phosphate-lyase (chorismate-forming) | 5-O-(1-Carboxyvinyl)-3-phosphoshikimate <-> Orthophosphate + Chorismate | unknownCompartment1 | - | WP_004734182.1 | -
R03509: N-(5-Phospho-beta-D-ribosyl)anthranilate ketol-isomerase | N-(5-Phospho-D-ribosyl)anthranilate <-> 1-(2-Carboxyphenylamino)-1-deoxy-D-ribulose 5-phosphate | unknownCompartment1 | - | WP_102295744.1 or WP_009848915.1 or WP_012604374.1 | -
R03508: 1-(2-Carboxyphenylamino)-1-deoxy-D-ribulose-5-phosphate carboxy-lyase(cyclizing) | 1-(2-Carboxyphenylamino)-1-deoxy-D-ribulose 5-phosphate <-> H2O + CO2 + Indoleglycerol phosphate | unknownCompartment1 | - | WP_102295744.1 or WP_009848915.1 | -
R02340: (1S,2R)-1-C-(indol-3-yl)glycerol 3-phosphate D-glyceraldehyde-3-phosphate-lyase | Indoleglycerol phosphate <-> D-Glyceraldehyde 3-phosphate + Indole | unknownCompartment1 | - | WP_017080965.1 or WP_009848758.1 | -
R02722: L-serine hydro-lyase [adding 1-C-(indol-3-yl)glycerol 3-phosphate; L-tryptophan and glyceraldehyde-3-phosphate-forming] | L-Serine + Indoleglycerol phosphate <-> H2O + L-Tryptophan + D-Glyceraldehyde 3-phosphate | unknownCompartment1 | - | WP_017080965.1 or WP_009848758.1 | -
R00674: L-serine hydro-lyase (adding indole; L-tryptophan-forming) | L-Serine + Indole <-> H2O + L-Tryptophan | unknownCompartment1 | - | WP_017080965.1 or WP_009848758.1 | -
R10501: 2-benzylmalate hydro-lyase (3-benzylmalate-forming) | 2-Benzylmalic acid <-> 3-Benzylmalic acid | unknownCompartment1 | - | WP_102298538.1 | -
R10502: 3-benzylmalate:NAD+ oxidoreductase (decarboxylating) | NAD+ + 3-Benzylmalic acid <-> NADH + CO2 + H+ + 2-Oxo-4-phenylbutyric acid | unknownCompartment1 | - | WP_102298541.1 | -

Genes: WP_017080965.1, WP_009848758.1, WP_102336744.1, WP_017106762.1, WP_017110067.1, WP_102299537.1, WP_017108210.1, WP_065105784.1, WP_102295757.1, WP_017111055.1, WP_102295742.1, WP_235800403.1, WP_009848915.1, WP_004734182.1, WP_102299865.1, WP_102280123.1, WP_017106233.1, WP_010434849.1, WP_017106999.1, WP_102296533.1, WP_004729664.1, WP_017104650.1, WP_102299281.1, WP_102295744.1, WP_012604374.1, WP_102298538.1, WP_102298541.1